One subsystem of AGORA2 Proteus mirabilis WGLW4, a genome-scale metabolic model of Proteus mirabilis WGLW4, version 2.01: 13 reactions and 19 genes.
Reactions are grouped by the subsystem they have in other AGORA2 strains.

1. arabinose-5-phosphate isomerase, EC 5.3.1.13
   D-ribulose 5-phosphate(2-) ⇌ D-Arabinose 5-phosphate  (cytoplasm)
   Genes: HMPREF1310_RS16120 or HMPREF1310_RS04970

2. 2-dehydro-3-deoxygluconokinase, EC 2.7.1.178, 2.7.1.45
   2-Dehydro-3-deoxy-D-gluconate + ATP → 2-Dehydro-3-deoxy-D-gluconate 6-phosphate + ADP + H+  (cytoplasm)
   Genes: HMPREF1310_RS04905

3. 2-deoxy-D-gluconate 3-dehydrogenase
   2-Dehydro-3-deoxy-D-gluconate + NAD+ ⇌ 2,5-Diketo-3-deoxy-D-gluconate + H+ + NADH  (cytoplasm)
   Genes: HMPREF1310_RS04975 or WP_004248613.1

4. 2-deoxy-D-gluconate 3-dehydrogenase
   2-Deoxy-D-gluconate + NAD+ ⇌ 3-Dehydro-2-deoxy-D-gluconate + H+ + NADH  (cytoplasm)
   Genes: WP_004248613.1 or HMPREF1310_RS04975

5. D ribose aldose ketose isomerase
   D-ribose ⇌ D-ribulose  (cytoplasm)
   Genes: HMPREF1310_RS09310

6. L-Galactono-1,4-lactone:oxygen 3-oxidoreductase
   L-Galactono-1,4-lactone + O2 ⇌ L-ascorbate + Hydrogen peroxide + H+  (cytoplasm)
   Genes: WP_004246101.1

7. ATP:D-galacturonate 1-phosphotransferase
   ATP + D-Galacturonate ⇌ ADP + D-Galacturonate 1-phosphate  (cytoplasm)
   Genes: WP_004247591.1

8. glucuronate isomerase (D-glucuronate), EC 5.3.1.12
   D-glucuronate ⇌ D-Fructuronate  (cytoplasm)
   Genes: WP_004252086.1

9. glucuronate isomerase (D-galacturonate), EC 5.3.1.12
   D-Galacturonate ⇌ D-Tagaturonate  (cytoplasm)
   Genes: WP_004252086.1

10. ATP:D-ribulose-5-phosphate 1-phosphotransferase, EC 2.7.1.19
   ATP + D-ribulose 5-phosphate(2-) ⇌ ADP + H+ + D-Ribulose 1,5-bisphosphate  (cytoplasm)
   Genes: WP_004246875.1 or HMPREF1310_RS03455

11. L-ribulose-5-phosphate 3-epimerase
   L-Ribulose 5-phosphate ⇌ L-Xylulose 5-phosphate  (cytoplasm)
   Genes: 1125693.3.258_38.peg

12. UDPglucoseNAD+ oxidoreductase, EC 1.1.1.22
   H2O + 2 NAD+ + UDPglucose ⇌ 3 H+ + 2 NADH + UDP-D-glucuronate  (cytoplasm)
   Genes: WP_004249909.1 or HMPREF1310_RS00545

13. xylose isomerase, EC 5.3.1.5
   aldehydo-D-xylose ⇌ D-xylulose  (cytoplasm)
   Genes: WP_004246230.1 or HMPREF1310_RS09640 or WP_004251168.1 or HMPREF1310_RS02675 or WP_004250104.1

Subsystem: Pentose and glucuronate interconversions